Biosynthesis of amino acids - Calothrix sp. PCC 7507
KEGG pathway calo01230
Organism: Calothrix sp. PCC 7507 (Prokaryotes > Bacteria > Cyanobacteriota > Calothrix)
Projected from a reference pathway through KEGG orthologs, so not all of it need apply to this organism.
Class: Pathway map

This map presents a modular architecture of the biosynthesis pathways of twenty amino acids, which may be viewed as consisting of the core part and its extensions. The core part is the KEGG module for conversion of three-carbon compounds from glyceraldehyde-3P to pyruvate, together with the pathways around serine and glycine. This KEGG module is the most conserved one in the KEGG MODULE database and is found in almost all the completely sequenced genomes. The extensions are the pathways containing the reaction modules RM001, RM033, RM032, and RM002 for biosynthesis of branched-chain amino acids (left) and basic amino acids (bottom), and the pathways for biosynthesis of histidine and aromatic amino acids (top right). It is interesting to note that the so-called essential amino acids that cannot be synthesized in human and other organisms generally appear in these extensions. Furthermore, the bottom extension of basic amino acids appears to be most divergent containing multiple pathways for lysine biosynthesis and multiple gene sets for arginine biosynthesis.

Lysine biosynthesis, DAP aminotransferase pathway, aspartate => lysine (module M00527, complete in this genome)
Step 1: L-Aspartate => 4-Phospho-L-aspartate. ATP + L-Aspartate <=> ADP + 4-Phospho-L-aspartate (R00480, EC 2.7.2.4). Catalysed by aspartate kinase: Cal7507_5160.
Step 2: 4-Phospho-L-aspartate => L-Aspartate 4-semialdehyde. L-Aspartate 4-semialdehyde + Orthophosphate + NADP+ <=> 4-Phospho-L-aspartate + NADPH + H+ (R02291, EC 1.2.1.11). Catalysed by aspartate-semialdehyde dehydrogenase: Cal7507_4846.
Step 3: L-Aspartate 4-semialdehyde => (2S,4S)-4-Hydroxy-2,3,4,5-tetrahydrodipicolinate. L-Aspartate 4-semialdehyde + Pyruvate <=> (2S,4S)-4-Hydroxy-2,3,4,5-tetrahydrodipicolinate + H2O (R10147, EC 4.3.3.7). Catalysed by 4-hydroxy-tetrahydrodipicolinate synthase: Cal7507_4845.
Step 4: (2S,4S)-4-Hydroxy-2,3,4,5-tetrahydrodipicolinate => 2,3,4,5-Tetrahydrodipicolinate. 2,3,4,5-Tetrahydrodipicolinate + NAD+ + H2O <=> (2S,4S)-4-Hydroxy-2,3,4,5-tetrahydrodipicolinate + NADH + H+ (R04198, EC 1.17.1.8). Catalysed by 4-hydroxy-tetrahydrodipicolinate reductase: Cal7507_2497. Alternatively: 2,3,4,5-Tetrahydrodipicolinate + NADP+ + H2O <=> (2S,4S)-4-Hydroxy-2,3,4,5-tetrahydrodipicolinate + NADPH + H+ (R04199, EC 1.17.1.8). Catalysed by 4-hydroxy-tetrahydrodipicolinate reductase: Cal7507_2497.
Step 5: 2,3,4,5-Tetrahydrodipicolinate => LL-2,6-Diaminoheptanedioate. LL-2,6-Diaminoheptanedioate + 2-Oxoglutarate <=> 2,3,4,5-Tetrahydrodipicolinate + L-Glutamate + H2O (R07613, EC 2.6.1.83). Catalysed by LL-diaminopimelate aminotransferase: Cal7507_1018, Cal7507_1023, Cal7507_2942.
Step 6: LL-2,6-Diaminoheptanedioate <=> meso-2,6-Diaminoheptanedioate (R02735, EC 5.1.1.7). Catalysed by diaminopimelate epimerase: Cal7507_5989.
Step 7: meso-2,6-Diaminoheptanedioate => L-Lysine. meso-2,6-Diaminoheptanedioate <=> L-Lysine + CO2 (R00451, EC 4.1.1.20). Catalysed by diaminopimelate decarboxylase: Cal7507_2552.

Glycolysis, core module involving three-carbon compounds (module M00002, complete in this genome)
Step 1: Glycerone phosphate <=> D-Glyceraldehyde 3-phosphate. D-Glyceraldehyde 3-phosphate <=> Glycerone phosphate (R01015, EC 5.3.1.1). Catalysed by triosephosphate isomerase (TIM): Cal7507_2637.
Step 2: D-Glyceraldehyde 3-phosphate <=> 3-Phospho-D-glyceroyl phosphate. D-Glyceraldehyde 3-phosphate + Orthophosphate + NAD+ <=> 3-Phospho-D-glyceroyl phosphate + NADH + H+ (R01061, EC 1.2.1.12, 1.2.1.59). Catalysed by glyceraldehyde 3-phosphate dehydrogenase (phosphorylating): Cal7507_2852; glyceraldehyde-3-phosphate dehydrogenase (NAD(P)+) (phosphorylating): Cal7507_0037. Alternatively: D-Glyceraldehyde 3-phosphate + Orthophosphate + NADP+ <=> 3-Phospho-D-glyceroyl phosphate + NADPH + H+ (R01063, EC 1.2.1.59). Catalysed by glyceraldehyde-3-phosphate dehydrogenase (NAD(P)+) (phosphorylating): Cal7507_0037.
Step 3: 3-Phospho-D-glyceroyl phosphate <=> 3-Phospho-D-glycerate. ATP + 3-Phospho-D-glycerate <=> ADP + 3-Phospho-D-glyceroyl phosphate (R01512, EC 2.7.2.3). Catalysed by phosphoglycerate kinase: Cal7507_1185.
Step 4: 3-Phospho-D-glycerate <=> 2-Phospho-D-glycerate. 2-Phospho-D-glycerate <=> 3-Phospho-D-glycerate (R01518, EC 5.4.2.12). Catalysed by 2,3-bisphosphoglycerate-independent phosphoglycerate mutase: Cal7507_3482.
Step 5: 2-Phospho-D-glycerate <=> Phosphoenolpyruvate. 2-Phospho-D-glycerate <=> Phosphoenolpyruvate + H2O (R00658, EC 4.2.1.11). Catalysed by enolase 1/2/3: Cal7507_2132.
Step 6: Phosphoenolpyruvate => Pyruvate. ATP + Pyruvate <=> ADP + Phosphoenolpyruvate (R00200, EC 2.7.1.40). Catalysed by pyruvate kinase: Cal7507_5304, Cal7507_5653.

Tryptophan biosynthesis, chorismate => tryptophan (module M00023, complete in this genome)
Step 1: Chorismate => Anthranilate. Chorismate + Ammonia <=> Anthranilate + Pyruvate + H2O (R00985, EC 4.1.3.27). Catalysed by anthranilate synthase component I: Cal7507_1710; anthranilate synthase component II: Cal7507_5929. Alternatively: Chorismate + L-Glutamine <=> Anthranilate + Pyruvate + L-Glutamate (R00986, EC 4.1.3.27). Catalysed by anthranilate synthase component I: Cal7507_1710; anthranilate synthase component II: Cal7507_5929.
Step 2: Anthranilate => N-(5-Phospho-D-ribosyl)anthranilate. N-(5-Phospho-D-ribosyl)anthranilate + Diphosphate <=> Anthranilate + 5-Phospho-alpha-D-ribose 1-diphosphate (R01073, EC 2.4.2.18). Catalysed by anthranilate phosphoribosyltransferase: Cal7507_1109.
Step 3: N-(5-Phospho-D-ribosyl)anthranilate <=> 1-(2-Carboxyphenylamino)-1-deoxy-D-ribulose 5-phosphate (R03509, EC 5.3.1.24). Catalysed by phosphoribosylanthranilate isomerase: Cal7507_5580.
Step 4: 1-(2-Carboxyphenylamino)-1-deoxy-D-ribulose 5-phosphate => Indoleglycerol phosphate. 1-(2-Carboxyphenylamino)-1-deoxy-D-ribulose 5-phosphate <=> Indoleglycerol phosphate + CO2 + H2O (R03508, EC 4.1.1.48). Catalysed by indole-3-glycerol phosphate synthase: Cal7507_5462, Cal7507_5704.
Step 5: Indoleglycerol phosphate => L-Tryptophan. L-Serine + Indoleglycerol phosphate <=> L-Tryptophan + D-Glyceraldehyde 3-phosphate + H2O (R02722, EC 4.2.1.20). Catalysed by tryptophan synthase alpha chain: Cal7507_1538; tryptophan synthase beta chain: Cal7507_5438.

Threonine biosynthesis, aspartate => homoserine => threonine (module M00018, complete in this genome)
Step 1: L-Aspartate => 4-Phospho-L-aspartate. Reaction R00480 (Cal7507_5160), as in step 1 of module M00527.
Step 2: 4-Phospho-L-aspartate => L-Aspartate 4-semialdehyde. Reaction R02291 (Cal7507_4846), as in step 2 of module M00527.
Step 3: L-Aspartate 4-semialdehyde => L-Homoserine. L-Homoserine + NAD+ <=> L-Aspartate 4-semialdehyde + NADH + H+ (R01773, EC 1.1.1.3). Catalysed by homoserine dehydrogenase: Cal7507_2864. Alternatively: L-Homoserine + NADP+ <=> L-Aspartate 4-semialdehyde + NADPH + H+ (R01775, EC 1.1.1.3). Catalysed by homoserine dehydrogenase: Cal7507_2864.
Step 4: L-Homoserine => O-Phospho-L-homoserine. ATP + L-Homoserine <=> ADP + O-Phospho-L-homoserine (R01771, EC 2.7.1.39). Catalysed by homoserine kinase: Cal7507_1723.
Step 5: O-Phospho-L-homoserine => L-Threonine. O-Phospho-L-homoserine + H2O <=> L-Threonine + Orthophosphate (R01466, EC 4.2.3.1). Catalysed by threonine synthase: Cal7507_0777, Cal7507_1546.

Ornithine biosynthesis, glutamate => ornithine (module M00028, complete in this genome)
Step 1: L-Glutamate => N-Acetyl-L-glutamate. Acetyl-CoA + L-Glutamate <=> CoA + N-Acetyl-L-glutamate (R00259, EC 2.3.1.1). Catalysed by amino-acid N-acetyltransferase: Cal7507_0442; glutamate N-acetyltransferase / amino-acid N-acetyltransferase: Cal7507_4209, Cal7507_5094.
Step 2: N-Acetyl-L-glutamate => N-Acetyl-L-glutamate 5-phosphate. ATP + N-Acetyl-L-glutamate <=> ADP + N-Acetyl-L-glutamate 5-phosphate (R02649, EC 2.7.2.8). Catalysed by acetylglutamate kinase: Cal7507_3011.
Step 3: N-Acetyl-L-glutamate 5-phosphate => N-Acetyl-L-glutamate 5-semialdehyde. N-Acetyl-L-glutamate 5-semialdehyde + Orthophosphate + NADP+ <=> N-Acetyl-L-glutamate 5-phosphate + NADPH + H+ (R03443, EC 1.2.1.38). Catalysed by N-acetyl-gamma-glutamyl-phosphate reductase: Cal7507_2131, Cal7507_2641.
Step 4: N-Acetyl-L-glutamate 5-semialdehyde => N-Acetylornithine. N-Acetylornithine + 2-Oxoglutarate <=> N-Acetyl-L-glutamate 5-semialdehyde + L-Glutamate (R02283, EC 2.6.1.11). Catalysed by acetylornithine/N-succinyldiaminopimelate aminotransferase: Cal7507_0854.
Step 5: N-Acetylornithine => L-Ornithine. N-Acetylornithine + L-Glutamate <=> L-Ornithine + N-Acetyl-L-glutamate (R02282, EC 2.3.1.35). Catalysed by glutamate N-acetyltransferase / amino-acid N-acetyltransferase: Cal7507_4209, Cal7507_5094.

Pentose phosphate pathway, non-oxidative phase, fructose-6P => ribose-5P (module M00007, complete in this genome)
Step 1: D-Fructose 6-phosphate + D-Glyceraldehyde 3-phosphate <=> D-Erythrose 4-phosphate + D-Xylulose 5-phosphate (R01067, EC 2.2.1.1). Catalysed by transketolase: Cal7507_2455, Cal7507_5112.
Step 2: D-Erythrose 4-phosphate + D-Fructose 6-phosphate <=> Sedoheptulose 7-phosphate + D-Glyceraldehyde 3-phosphate. Sedoheptulose 7-phosphate + D-Glyceraldehyde 3-phosphate <=> D-Erythrose 4-phosphate + D-Fructose 6-phosphate (R08575, EC 2.2.1.2). Catalysed by transaldolase: Cal7507_1038, Cal7507_2853, Cal7507_4559.
Step 3: Sedoheptulose 7-phosphate + D-Glyceraldehyde 3-phosphate <=> D-Ribose 5-phosphate + D-Xylulose 5-phosphate (R01641, EC 2.2.1.1). Catalysed by transketolase: Cal7507_2455, Cal7507_5112.
Step 4: D-Xylulose 5-phosphate <=> D-Ribulose 5-phosphate. D-Ribulose 5-phosphate <=> D-Xylulose 5-phosphate (R01529, EC 5.1.3.1). Catalysed by ribulose-phosphate 3-epimerase: Cal7507_3969.
Step 5: D-Ribulose 5-phosphate <=> D-Ribose 5-phosphate. D-Ribose 5-phosphate <=> D-Ribulose 5-phosphate (R01056, EC 5.3.1.6). Catalysed by ribose 5-phosphate isomerase A: Cal7507_1861.

Citrate cycle, first carbon oxidation, oxaloacetate => 2-oxoglutarate (module M00010, complete in this genome)
Step 1: Oxaloacetate + Acetyl-CoA => Citrate. Citrate + CoA <=> Acetyl-CoA + H2O + Oxaloacetate (R00351, EC 2.3.3.5). Catalysed by 2-methylcitrate synthase: Cal7507_2382.
Step 2: Citrate => Isocitrate. Citrate <=> cis-Aconitate + H2O (R01325, EC 4.2.1.3). Catalysed by aconitate hydratase 2 / 2-methylisocitrate dehydratase: Cal7507_4078. Then: Isocitrate <=> cis-Aconitate + H2O (R01900, EC 4.2.1.3). Catalysed by aconitate hydratase 2 / 2-methylisocitrate dehydratase: Cal7507_4078. Alternatively: Citrate <=> Isocitrate (R01324, EC 4.2.1.3). Catalysed by aconitate hydratase 2 / 2-methylisocitrate dehydratase: Cal7507_4078.
Step 3: Isocitrate => 2-Oxoglutarate. Isocitrate + NADP+ <=> Oxalosuccinate + NADPH + H+ (R01899, EC 1.1.1.42). Catalysed by isocitrate dehydrogenase: Cal7507_6116. Then: Oxalosuccinate <=> 2-Oxoglutarate + CO2 (R00268, EC 1.1.1.42). Catalysed by isocitrate dehydrogenase: Cal7507_6116. Alternatively: Isocitrate + NADP+ <=> 2-Oxoglutarate + CO2 + NADPH + H+ (R00267, EC 1.1.1.42). Catalysed by isocitrate dehydrogenase: Cal7507_6116.

Proline biosynthesis, glutamate => proline (module M00015, complete in this genome)
Step 1: L-Glutamate => L-Glutamyl 5-phosphate. ATP + L-Glutamate <=> ADP + L-Glutamyl 5-phosphate (R00239, EC 2.7.2.11). Catalysed by glutamate 5-kinase: Cal7507_0700.
Step 2: L-Glutamyl 5-phosphate => L-Glutamate 5-semialdehyde. L-Glutamate 5-semialdehyde + Orthophosphate + NADP+ <=> L-Glutamyl 5-phosphate + NADPH + H+ (R03313, EC 1.2.1.41). Catalysed by glutamate-5-semialdehyde dehydrogenase: Cal7507_0460, Cal7507_2585.
Step 3: L-Glutamate 5-semialdehyde => (S)-1-Pyrroline-5-carboxylate. L-Glutamate 5-semialdehyde <=> (S)-1-Pyrroline-5-carboxylate + H2O (R03314). Non-enzymatic.
Step 4: (S)-1-Pyrroline-5-carboxylate => L-Proline. L-Proline + NADP+ <=> (S)-1-Pyrroline-5-carboxylate + NADPH + H+ (R01251, EC 1.5.1.2). Catalysed by pyrroline-5-carboxylate reductase: Cal7507_5675.

Arginine biosynthesis, ornithine => arginine (module M00844, complete in this genome)
Step 1: Carbamoyl phosphate + L-Ornithine => L-Citrulline. Carbamoyl phosphate + L-Ornithine <=> Orthophosphate + L-Citrulline (R01398, EC 2.1.3.3). Catalysed by ornithine carbamoyltransferase: Cal7507_4493.
Step 2: L-Citrulline + L-Aspartate => N-(L-Arginino)succinate. ATP + L-Citrulline + L-Aspartate <=> AMP + Diphosphate + N-(L-Arginino)succinate (R01954, EC 6.3.4.5). Catalysed by argininosuccinate synthase: Cal7507_3774.
Step 3: N-(L-Arginino)succinate => L-Arginine + Fumarate. N-(L-Arginino)succinate <=> Fumarate + L-Arginine (R01086, EC 4.3.2.1). Catalysed by argininosuccinate lyase: Cal7507_0820.

Cysteine biosynthesis, serine => cysteine (module M00021, complete in this genome)
Step 1: L-Serine => O-Acetyl-L-serine. L-Serine + Acetyl-CoA <=> O-Acetyl-L-serine + CoA (R00586, EC 2.3.1.30). Catalysed by serine O-acetyltransferase: Cal7507_0059, Cal7507_1382, Cal7507_2260, Cal7507_3238, Cal7507_5318.
Step 2: O-Acetyl-L-serine + Hydrogen sulfide => L-Cysteine. O-Acetyl-L-serine + Hydrogen sulfide <=> L-Cysteine + Acetate (R00897, EC 2.5.1.47). Catalysed by cysteine synthase: Cal7507_0165, Cal7507_1380, Cal7507_2361, Cal7507_3752.

Cysteine biosynthesis, homocysteine + serine => cysteine (module M00338, complete in this genome)
Step 1: L-Serine + L-Homocysteine => L-Cystathionine. L-Serine + L-Homocysteine <=> L-Cystathionine + H2O (R01290, EC 4.2.1.22). Catalysed by cystathionine beta-synthase: Cal7507_6039.
Step 2: L-Cystathionine => L-Cysteine. L-Cystathionine + H2O <=> L-Cysteine + Ammonia + 2-Oxobutanoate (R01001, EC 4.4.1.1). Catalysed by cystathionine gamma-lyase: Cal7507_6038.

Valine/isoleucine biosynthesis, pyruvate => valine / 2-oxobutanoate => isoleucine (module M00019, partly present)
Step 1: Pyruvate => (S)-2-Acetolactate. (S)-2-Acetolactate + CO2 <=> 2 Pyruvate (R00226, EC 2.2.1.6). Catalysed by acetolactate synthase I/II/III large subunit: Cal7507_3297, Cal7507_4344; acetolactate synthase I/III small subunit: Cal7507_0282.
Step 2: (S)-2-Acetolactate <=> 3-Hydroxy-3-methyl-2-oxobutanoic acid (R05071, EC 1.1.1.86). Catalysed by ketol-acid reductoisomerase: Cal7507_1826.
Step 3: 3-Hydroxy-3-methyl-2-oxobutanoic acid => (R)-2,3-Dihydroxy-3-methylbutanoate. (R)-2,3-Dihydroxy-3-methylbutanoate + NADP+ <=> 3-Hydroxy-3-methyl-2-oxobutanoic acid + NADPH + H+ (R04440, EC 1.1.1.86). Catalysed by ketol-acid reductoisomerase: Cal7507_1826.
  Alternative to steps 2-3: (S)-2-Acetolactate => (R)-2,3-Dihydroxy-3-methylbutanoate. (R)-2,3-Dihydroxy-3-methylbutanoate + NADP+ <=> (S)-2-Acetolactate + NADPH + H+ (R04439, EC 1.1.1.86). Catalysed by ketol-acid reductoisomerase: Cal7507_1826.
Step 4: (R)-2,3-Dihydroxy-3-methylbutanoate => 3-Methyl-2-oxobutanoic acid. (R)-2,3-Dihydroxy-3-methylbutanoate <=> 3-Methyl-2-oxobutanoic acid + H2O (R04441, EC 4.2.1.9). Catalysed by dihydroxy-acid dehydratase: Cal7507_1768.
Step 5: 3-Methyl-2-oxobutanoic acid <=> L-Valine. Reaction R01214. No gene is listed for this step.
Step 6: New starting compound: 2-Oxobutanoate => (S)-2-Aceto-2-hydroxybutanoate. Pyruvate + 2-Oxobutanoate <=> (S)-2-Aceto-2-hydroxybutanoate + CO2 (R08648, EC 2.2.1.6). Catalysed by acetolactate synthase I/II/III large subunit: Cal7507_3297, Cal7507_4344; acetolactate synthase I/III small subunit: Cal7507_0282.
Step 7: (S)-2-Aceto-2-hydroxybutanoate <=> (R)-3-Hydroxy-3-methyl-2-oxopentanoate (R05069, EC 1.1.1.86). Catalysed by ketol-acid reductoisomerase: Cal7507_1826.
Step 8: (R)-3-Hydroxy-3-methyl-2-oxopentanoate => (R)-2,3-Dihydroxy-3-methylpentanoate. (R)-2,3-Dihydroxy-3-methylpentanoate + NADP+ <=> (R)-3-Hydroxy-3-methyl-2-oxopentanoate + NADPH + H+ (R05068, EC 1.1.1.86). Catalysed by ketol-acid reductoisomerase: Cal7507_1826.
Step 9: (R)-2,3-Dihydroxy-3-methylpentanoate => (S)-3-Methyl-2-oxopentanoic acid. (R)-2,3-Dihydroxy-3-methylpentanoate <=> (S)-3-Methyl-2-oxopentanoic acid + H2O (R05070, EC 4.2.1.9). Catalysed by dihydroxy-acid dehydratase: Cal7507_1768.
Step 10: (S)-3-Methyl-2-oxopentanoic acid <=> L-Isoleucine. Reaction R02199. No gene is listed for this step.

Histidine biosynthesis, PRPP => histidine (module M00026, partly present)
Step 1: 5-Phospho-alpha-D-ribose 1-diphosphate => 1-(5-Phospho-D-ribosyl)-ATP. 1-(5-Phospho-D-ribosyl)-ATP + Diphosphate <=> ATP + 5-Phospho-alpha-D-ribose 1-diphosphate (R01071, EC 2.4.2.17). Catalysed by ATP phosphoribosyltransferase: Cal7507_0548; ATP phosphoribosyltransferase regulatory subunit: Cal7507_4937.
Step 2: 1-(5-Phospho-D-ribosyl)-ATP => Phosphoribosyl-AMP. 1-(5-Phospho-D-ribosyl)-ATP + H2O <=> Phosphoribosyl-AMP + Diphosphate (R04035, EC 3.6.1.31). Catalysed by phosphoribosyl-AMP cyclohydrolase / phosphoribosyl-ATP pyrophosphohydrolase: Cal7507_4429.
Step 3: Phosphoribosyl-AMP => 5-(5-Phospho-D-ribosylaminoformimino)-1-(5-phosphoribosyl)-imidazole-4-carboxamide. Phosphoribosyl-AMP + H2O <=> 5-(5-Phospho-D-ribosylaminoformimino)-1-(5-phosphoribosyl)-imidazole-4-carboxamide (R04037, EC 3.5.4.19). Catalysed by phosphoribosyl-AMP cyclohydrolase / phosphoribosyl-ATP pyrophosphohydrolase: Cal7507_4429.
Step 4: 5-(5-Phospho-D-ribosylaminoformimino)-1-(5-phosphoribosyl)-imidazole-4-carboxamide <=> N-(5'-Phospho-D-1'-ribulosylformimino)-5-amino-1-(5''-phospho-D-ribosyl)-4-imidazolecarboxamide (R04640, EC 5.3.1.16). Catalysed by phosphoribosylformimino-5-aminoimidazole carboxamide ribotide isomerase: Cal7507_1673.
Step 5: N-(5'-Phospho-D-1'-ribulosylformimino)-5-amino-1-(5''-phospho-D-ribosyl)-4-imidazolecarboxamide => D-erythro-1-(Imidazol-4-yl)glycerol 3-phosphate. N-(5'-Phospho-D-1'-ribulosylformimino)-5-amino-1-(5''-phospho-D-ribosyl)-4-imidazolecarboxamide + L-Glutamine <=> D-erythro-1-(Imidazol-4-yl)glycerol 3-phosphate + 1-(5'-Phosphoribosyl)-5-amino-4-imidazolecarboxamide + L-Glutamate (R04558, EC 4.3.2.10). Catalysed by imidazole glycerol-phosphate synthase subunit HisF: Cal7507_2662, Cal7507_5347; imidazole glycerol-phosphate synthase subunit HisH: Cal7507_4110, Cal7507_5348.
Step 6: D-erythro-1-(Imidazol-4-yl)glycerol 3-phosphate => 3-(Imidazol-4-yl)-2-oxopropyl phosphate. D-erythro-1-(Imidazol-4-yl)glycerol 3-phosphate <=> 3-(Imidazol-4-yl)-2-oxopropyl phosphate + H2O (R03457, EC 4.2.1.19). Catalysed by imidazoleglycerol-phosphate dehydratase: Cal7507_2629.
Step 7: 3-(Imidazol-4-yl)-2-oxopropyl phosphate => L-Histidinol phosphate. L-Histidinol phosphate + 2-Oxoglutarate <=> 3-(Imidazol-4-yl)-2-oxopropyl phosphate + L-Glutamate (R03243, EC 2.6.1.9). Catalysed by histidinol-phosphate aminotransferase: Cal7507_0550, Cal7507_4789.
Step 8: L-Histidinol phosphate => L-Histidinol. Reaction R03013. No gene is listed for this step.
Step 9: L-Histidinol => L-Histidinal. L-Histidinol + NAD+ <=> L-Histidinal + NADH + H+ (R03012, EC 1.1.1.23). Catalysed by histidinol dehydrogenase: Cal7507_3099, Cal7507_4430.
Step 10: L-Histidinal => L-Histidine. L-Histidinal + H2O + NAD+ <=> L-Histidine + NADH + H+ (R01163, EC 1.1.1.23). Catalysed by histidinol dehydrogenase: Cal7507_3099, Cal7507_4430.

Methionine biosynthesis, aspartate => homoserine => methionine (module M00017, partly present)
Step 1: L-Aspartate => 4-Phospho-L-aspartate. Reaction R00480 (Cal7507_5160), as in step 1 of module M00527.
Step 2: 4-Phospho-L-aspartate => L-Aspartate 4-semialdehyde. Reaction R02291 (Cal7507_4846), as in step 2 of module M00527.
Step 3: L-Aspartate 4-semialdehyde => L-Homoserine. Reaction R01773 (Cal7507_2864), as in step 3 of module M00018. Alternatively: Reaction R01775 (Cal7507_2864), as in step 3 of module M00018.
Step 4: L-Homoserine => O-Succinyl-L-homoserine. Succinyl-CoA + L-Homoserine <=> CoA + O-Succinyl-L-homoserine (R01777, EC 2.3.1.46). Catalysed by homoserine O-acetyltransferase/O-succinyltransferase: Cal7507_2345.
Step 5: O-Succinyl-L-homoserine => L-Cystathionine. Reaction R03260. No gene is listed for this step.
Step 6: From the product of step 3: L-Homoserine => O-Phospho-L-homoserine. Reaction R01771 (Cal7507_1723), as in step 4 of module M00018.
Step 7: O-Phospho-L-homoserine => L-Cystathionine. Reaction R13363. No gene is listed for this step.
Step 8: L-Cystathionine => L-Homocysteine. Reaction R01286. No gene is listed for this step.
Step 9: L-Homocysteine => L-Methionine. 5-Methyltetrahydrofolate + L-Homocysteine <=> Tetrahydrofolate + L-Methionine (R00946, EC 2.1.1.13). Catalysed by 5-methyltetrahydrofolate--homocysteine methyltransferase: Cal7507_0968.

Shikimate pathway, phosphoenolpyruvate + erythrose-4P => chorismate (module M00022, partly present)
Step 1: Phosphoenolpyruvate + D-Erythrose 4-phosphate => 2-Dehydro-3-deoxy-D-arabino-heptonate 7-phosphate. Phosphoenolpyruvate + D-Erythrose 4-phosphate + H2O <=> 2-Dehydro-3-deoxy-D-arabino-heptonate 7-phosphate + Orthophosphate (R01826, EC 2.5.1.54). Catalysed by 3-deoxy-7-phosphoheptulonate synthase: Cal7507_5141; 3-deoxy-7-phosphoheptulonate synthase: Cal7507_1072, Cal7507_4204.
Step 2: 2-Dehydro-3-deoxy-D-arabino-heptonate 7-phosphate => 3-Dehydroquinate. 2-Dehydro-3-deoxy-D-arabino-heptonate 7-phosphate <=> 3-Dehydroquinate + Orthophosphate (R03083, EC 4.2.3.4). Catalysed by 3-dehydroquinate synthase: Cal7507_5168.
Step 3: 3-Dehydroquinate => 3-Dehydroshikimate. 3-Dehydroquinate <=> 3-Dehydroshikimate + H2O (R03084, EC 4.2.1.10). Catalysed by 3-dehydroquinate dehydratase II: Cal7507_4746.
Step 4: 3-Dehydroshikimate => Shikimate. Reaction R02413. No gene is listed for this step.
Step 5: Shikimate => Shikimate 3-phosphate. ATP + Shikimate <=> ADP + Shikimate 3-phosphate (R02412, EC 2.7.1.71). Catalysed by shikimate kinase: Cal7507_3023.
Step 6: Shikimate 3-phosphate => 5-O-(1-Carboxyvinyl)-3-phosphoshikimate. Phosphoenolpyruvate + Shikimate 3-phosphate <=> Orthophosphate + 5-O-(1-Carboxyvinyl)-3-phosphoshikimate (R03460, EC 2.5.1.19). Catalysed by 3-phosphoshikimate 1-carboxyvinyltransferase: Cal7507_5732.
Step 7: 5-O-(1-Carboxyvinyl)-3-phosphoshikimate => Chorismate. 5-O-(1-Carboxyvinyl)-3-phosphoshikimate <=> Chorismate + Orthophosphate (R01714, EC 4.2.3.5). Catalysed by chorismate synthase: Cal7507_5071.

Phenylalanine biosynthesis, chorismate => phenylpyruvate => phenylalanine (module M00024, partly present)
Step 1: Chorismate <=> Prephenate (R01715, EC 5.4.99.5). Catalysed by chorismate mutase: Cal7507_5811; chorismate mutase: Cal7507_5690.
Step 2: Prephenate => Phenylpyruvate. Prephenate <=> Phenylpyruvate + H2O + CO2 (R01373, EC 4.2.1.51). Catalysed by prephenate dehydratase: Cal7507_2935.
Step 3: Phenylpyruvate => L-Phenylalanine. L-Phenylalanine + 2-Oxoglutarate <=> Phenylpyruvate + L-Glutamate (R00694, EC 2.6.1.1, 2.6.1.9). Catalysed by aspartate aminotransferase: Cal7507_5408; histidinol-phosphate aminotransferase: Cal7507_0550, Cal7507_4789.

Isoleucine biosynthesis, pyruvate => 2-oxobutanoate (module M00535, partly present)
Step 1: Pyruvate => (R)-2-Methylmalate. Reaction R07399. No gene is listed for this step.
Step 2: (R)-2-Methylmalate => 2-Methylmaleate. (R)-2-Methylmalate <=> 2-Methylmaleate + H2O (R03896, EC 4.2.1.35). Catalysed by 3-isopropylmalate/(R)-2-methylmalate dehydratase large subunit: Cal7507_3337; 3-isopropylmalate/(R)-2-methylmalate dehydratase small subunit: Cal7507_3336.
Step 3: 2-Methylmaleate => D-erythro-3-Methylmalate. 2-Methylmaleate + H2O <=> D-erythro-3-Methylmalate (R03898, EC 4.2.1.35). Catalysed by 3-isopropylmalate/(R)-2-methylmalate dehydratase large subunit: Cal7507_3337; 3-isopropylmalate/(R)-2-methylmalate dehydratase small subunit: Cal7507_3336.
Step 4: D-erythro-3-Methylmalate => 2-Oxobutanoate. 2-Oxobutanoate + CO2 + NADH + H+ <=> D-erythro-3-Methylmalate + NAD+ (R00994, EC 1.1.1.85). Catalysed by 3-isopropylmalate dehydrogenase: Cal7507_4580.

Further reactions
  N-Succinyl-2-L-amino-6-oxoheptanedioate => N-Succinyl-LL-2,6-diaminoheptanedioate. N-Succinyl-LL-2,6-diaminoheptanedioate + 2-Oxoglutarate <=> N-Succinyl-2-L-amino-6-oxoheptanedioate + L-Glutamate (R04475, EC 2.6.1.17). Catalysed by acetylornithine/N-succinyldiaminopimelate aminotransferase: Cal7507_0854.
  L-Threonine => 2-Oxobutanoate. L-Threonine <=> 2-Oxobutanoate + Ammonia (R00996, EC 4.3.1.19). Catalysed by threonine dehydratase: Cal7507_5131.
  L-Methionine => S-Adenosyl-L-methionine. Orthophosphate + Diphosphate + S-Adenosyl-L-methionine <=> ATP + L-Methionine + H2O (R00177, EC 2.5.1.6). Catalysed by S-adenosylmethionine synthetase: Cal7507_2861.
  D-Fructose 1,6-bisphosphate <=> D-Glyceraldehyde 3-phosphate. D-Fructose 1,6-bisphosphate <=> Glycerone phosphate + D-Glyceraldehyde 3-phosphate (R01068, EC 4.1.2.13). Catalysed by fructose-bisphosphate aldolase, class II: Cal7507_0397; fructose-bisphosphate aldolase, class I: Cal7507_5192.
  3-Phospho-D-glycerate <=> 3-Phosphonooxypyruvate. 3-Phospho-D-glycerate + NAD+ <=> 3-Phosphonooxypyruvate + NADH + H+ (R01513, EC 1.1.1.95). Catalysed by D-3-phosphoglycerate dehydrogenase / 2-oxoglutarate reductase: Cal7507_3869.
  3-(4-Hydroxyphenyl)pyruvate => L-Tyrosine. L-Tyrosine + 2-Oxoglutarate <=> 3-(4-Hydroxyphenyl)pyruvate + L-Glutamate (R00734, EC 2.6.1.1, 2.6.1.9). Catalysed by aspartate aminotransferase: Cal7507_5408; histidinol-phosphate aminotransferase: Cal7507_0550, Cal7507_4789.
  L-Arogenate => L-Phenylalanine. L-Arogenate <=> L-Phenylalanine + H2O + CO2 (R00691, EC 4.2.1.51). Catalysed by prephenate dehydratase: Cal7507_2935.
  D-Ribose 5-phosphate => 5-Phospho-alpha-D-ribose 1-diphosphate. ATP + D-Ribose 5-phosphate <=> AMP + 5-Phospho-alpha-D-ribose 1-diphosphate (R01049, EC 2.7.6.1). Catalysed by ribose-phosphate pyrophosphokinase: Cal7507_1994.
  3-Methyl-2-oxobutanoic acid => alpha-Isopropylmalate. alpha-Isopropylmalate + CoA <=> Acetyl-CoA + 3-Methyl-2-oxobutanoic acid + H2O (R01213, EC 2.3.3.13). Catalysed by 2-isopropylmalate synthase: Cal7507_2429, Cal7507_2741, Cal7507_4094.
  alpha-Isopropylmalate => (2R,3S)-3-Isopropylmalate. (2R,3S)-3-Isopropylmalate <=> alpha-Isopropylmalate (R10170, EC 4.2.1.33). Catalysed by 3-isopropylmalate/(R)-2-methylmalate dehydratase large subunit: Cal7507_3337; 3-isopropylmalate/(R)-2-methylmalate dehydratase small subunit: Cal7507_3336.
  (2R,3S)-3-Isopropylmalate => 4-Methyl-2-oxopentanoate. (2R,3S)-3-Isopropylmalate + NAD+ <=> 4-Methyl-2-oxopentanoate + CO2 + NADH + H+ (R10052, EC 1.1.1.85). Catalysed by 3-isopropylmalate dehydrogenase: Cal7507_4580.
  L-Aspartate <=> Oxaloacetate. L-Aspartate + 2-Oxoglutarate <=> Oxaloacetate + L-Glutamate (R00355, EC 2.6.1.1). Catalysed by aspartate aminotransferase: Cal7507_5408.
  L-Aspartate => L-Asparagine. ATP + L-Aspartate + L-Glutamine + H2O <=> AMP + Diphosphate + L-Asparagine + L-Glutamate (R00578, EC 6.3.5.4). Catalysed by asparagine synthase (glutamine-hydrolysing): Cal7507_3830.
  L-Glutamate => L-Glutamine. ATP + L-Glutamate + Ammonia <=> ADP + Orthophosphate + L-Glutamine (R00253, EC 6.3.1.2). Catalysed by glutamine synthetase: Cal7507_1039, Cal7507_5608.
  L-Threonine <=> Glycine. L-Threonine <=> Glycine + Acetaldehyde (R00751, EC 4.1.2.48). Catalysed by threonine aldolase: Cal7507_0774.
  Glycine <=> L-Serine. 5,10-Methylenetetrahydrofolate + Glycine + H2O <=> Tetrahydrofolate + L-Serine (R00945, EC 2.1.2.1). Catalysed by glycine hydroxymethyltransferase: Cal7507_3782.
  L-Serine => Pyruvate. L-Serine <=> Pyruvate + Ammonia (R00220, EC 4.3.1.19). Catalysed by threonine dehydratase: Cal7507_5131.
  (S)-1-Pyrroline-5-carboxylate => L-Proline. L-Proline + NAD+ <=> (S)-1-Pyrroline-5-carboxylate + NADH + H+ (R01248, EC 1.5.1.2). Catalysed by pyrroline-5-carboxylate reductase: Cal7507_5675.
  O-Phospho-L-serine => L-Cysteine. O-Phospho-L-serine + Hydrogen sulfide <=> L-Cysteine + Orthophosphate (R07274, EC 2.5.1.47). Catalysed by cysteine synthase: Cal7507_0165, Cal7507_1380, Cal7507_2361, Cal7507_3752.
  L-Histidinol => L-Histidine. L-Histidinol + 2 NAD+ + H2O <=> L-Histidine + 2 NADH + 2 H+ (R01158, EC 1.1.1.23). Catalysed by histidinol dehydrogenase: Cal7507_3099, Cal7507_4430.

Modules complete in this genome
  Lysine biosynthesis, DAP aminotransferase pathway, aspartate => lysine (M00527)
  Cysteine biosynthesis, serine => cysteine (M00021)
  Tryptophan biosynthesis, chorismate => tryptophan (M00023)
  Ornithine biosynthesis, glutamate => ornithine (M00028)
  Cysteine biosynthesis, homocysteine + serine => cysteine (M00338)
  Citrate cycle, first carbon oxidation, oxaloacetate => 2-oxoglutarate (M00010)
  Glycolysis, core module involving three-carbon compounds (M00002)
  PRPP biosynthesis, ribose-5P => PRPP (M00005)
  Pentose phosphate pathway, non-oxidative phase, fructose-6P => ribose-5P (M00007)
  Proline biosynthesis, glutamate => proline (M00015)
  Threonine biosynthesis, aspartate => homoserine => threonine (M00018)
  Leucine biosynthesis, 2-oxoisovalerate => 2-oxoisocaproate (M00432)
  Arginine biosynthesis, ornithine => arginine (M00844)
